One subsystem of output_pathwaytools_ec042 (PaulineGHG/aucomana), a genome-scale metabolic model of an organism or community that the file does not name: 8 reactions and 13 genes.

reaction | equation | compartment | EC | gene rule | PMID
enolase | 2-phospho-D-glycerate ⇌ H2O + phosphoenolpyruvate | cytosol | - | EC042_2978 | -
pyruvate kinase I | phosphoenolpyruvate + ADP + H+ → pyruvate + ATP | cytosol | - | (EC042_2021) or (EC042_1843) | -
phosphoglycerate mutase 2 | 2-phospho-D-glycerate ⇌ 3-phospho-D-glycerate | cytosol | - | (EC042_3922) or (EC042_4892) | -
phosphoglycerate kinase | 3-phospho-D-glycerate + ATP ⇌ 3-phospho-D-glyceroyl phosphate + ADP | cytosol | - | EC042_3135 | -
glyceraldehyde-3-phosphate dehydrogenase C | D-glyceraldehyde 3-phosphate + phosphate + NAD+ ⇌ H+ + 3-phospho-D-glyceroyl phosphate + NADH | cytosol | - | (EC042_1547) or (EC042_1945) | -
6-phosphofructokinase isozyme 1 | ATP + β-D-fructofuranose 6-phosphate → H+ + ADP + β-D-fructose 1,6-bisphosphate | cytosol | - | (EC042_4290) or (EC042_1888) | -
fructose-bisphosphate aldolase class 2 | β-D-fructose 1,6-bisphosphate ⇌ glycerone phosphate + D-glyceraldehyde 3-phosphate | cytosol | - | (EC042_3134) or (EC042_2329) | -
triosephosphate isomerase | D-glyceraldehyde 3-phosphate ⇌ glycerone phosphate | cytosol | - | EC042_4293 | -

Subsystem: glycolysis IV (plant cytosol)